One subsystem of Generated from BioCyc Pathway/Genome Database (ErlonMendes/Engenharia-Quimica-MATLAB), a genome-scale metabolic model of Clostridium acetobutylicum ATCC 824: 4 reactions and 1 gene.

1. pyruvate:thiamin diphosphate acetaldehydetransferase
   H+ + pyruvate + thiamin diphosphate <=> 2-(alpha-hydroxyethyl)thiamine diphosphate + CO2  (CCO-CYTOSOL)
   Genes: CA_P0025

2. Dihydrolipoamide S-acetyltransferase, EC 2.3.1.12
   CoA + a [pyruvate dehydrogenase E2 protein] N6-S-acetyldihydrolipoyl-L-lysine => acetyl-CoA + a [pyruvate dehydrogenase E2 protein] N6-dihydrolipoyl-L-lysine  (CCO-CYTOSOL)

3. RXN0-1132, EC 1.8.1.4
   a [pyruvate dehydrogenase E2 protein] N6-dihydrolipoyl-L-lysine + NAD+ => a [pyruvate dehydrogenase E2 protein] N6-lipoyl-L-lysine + NADH + H+  (CCO-CYTOSOL)

4. RXN0-1134, EC 1.2.4.1
   pyruvate + a [pyruvate dehydrogenase E2 protein] N6-lipoyl-L-lysine + H+ => a [pyruvate dehydrogenase E2 protein] N6-S-acetyldihydrolipoyl-L-lysine + CO2  (CCO-CYTOSOL)
   Genes: CA_P0025

Subsystem: PYRUVDEHYD-PWY, ANARESP1-PWY